Lactobacillus plantarum strain JSA22 (Tjmoutinho/Lactobacillus): Pyrimidine metabolism
Organism: Lactiplantibacillus plantarum
43 reactions and 44 genes.
The model file names no subsystems; reactions are grouped by the subsystem or pathway that their identifiers have in BiGG, VMH, KEGG or MetaCyc, so a group may be only a fragment of its pathway.

reaction | equation | compartment | EC | gene rule | PMID
rxn00364_c: ATP:CMP phosphotransferase | ATP + CMP + H+ <=> ADP + CDP | cytosol | 2.7.4.14, 2.7.4.25 | 1590_._306_._peg_._1773 | -
rxn06076_c: 2'-Deoxycytidine diphosphate:oxidized-thioredoxin 2'-oxidoreductase | CDP + trdrd => H2O + dCDP + trdox | cytosol | 1.17.4.1 | (1590_._306_._peg_._2437 or 1590_._306_._peg_._3334) and (1590_._306_._peg_._3331 or 1590_._306_._peg_._3332 or 1590_._306_._peg_._696) and (1590_._306_._peg_._3333 or 1590_._306_._peg_._697) | -
rxn01673_c: ATP:dCDP phosphotransferase | ATP + dCDP <=> ADP + dCTP | cytosol | 2.7.4.6 | 1590_._306_._peg_._240 | -
rxn01219_c: ATP:dCMP phosphotransferase | ATP + H+ + dCMP <=> ADP + dCDP | cytosol | 2.7.4.14, 2.7.4.25 | 1590_._306_._peg_._1773 | -
rxn05289_c: NADPH:oxidized-thioredoxin oxidoreductase | NADPH + H+ + trdox <=> NADP + trdrd | cytosol | 1.6.4.5, 1.8.1.9 | 1590_._306_._peg_._2370 or 1590_._306_._peg_._756 | -
rxn05235_c: 2'-Deoxyuridine 5'-triphosphate:oxydized-thioredoxin 2'-oxidoreductase | CTP + trdrd => H2O + dCTP + trdox | cytosol | 1.17.4.2 | 1590_._306_._peg_._2669 | -
rxn05236_c: 2'-Deoxyuridine 5'-triphosphate:oxydized-thioredoxin 2'-oxidoreductase | UTP + trdrd => H2O + dUTP + trdox | cytosol | 1.17.4.2 | 1590_._306_._peg_._2669 | -
rxn01678_c: ATP:dUDP phosphotransferase | ATP + dUDP <=> ADP + dUTP | cytosol | 2.7.4.6 | 1590_._306_._peg_._240 | -
rxn01519_c: dUTP nucleotidohydrolase | H2O + dUTP => PPi + 2 H+ + dUMP | cytosol | 3.6.1.19, 3.6.1.23 | 1590_._306_._peg_._611 or 1590_._306_._peg_._3075 | -
rxn01518_c: ATP:deoxyuridine 5'-phosphotransferase | ATP + Deoxyuridine <=> ADP + H+ + dUMP | cytosol | 2.7.1.21 | 1590_._306_._peg_._2205 | -
rxn01517_c: ATP:dUMP phosphotransferase | ATP + H+ + dUMP <=> ADP + dUDP | cytosol | 2.7.4.4, 2.7.4.9 | 1590_._306_._peg_._1540 | -
rxn01520_c: 5,10-Methylenetetrahydrofolate:dUMP C-methyltransferase | 5-10-Methylenetetrahydrofolate + dUMP => dTMP + Dihydrofolate | cytosol | 2.1.1.45 | 1590_._306_._peg_._1762 | -
rxn01143_c: ATP:thymidine 5'-phosphotransferase | ATP + Thymidine <=> ADP + H+ + dTMP | cytosol | 2.7.1.21 | 1590_._306_._peg_._2205 | -
rxn01513_c: ATP:dTMP phosphotransferase | ATP + H+ + dTMP <=> ADP + dTDP | cytosol | 2.7.4.12, 2.7.4.13, 2.7.4.9 | 1590_._306_._peg_._705 | -
rxn01512_c: ATP:dTDP phosphotransferase | ATP + dTDP <=> ADP + TTP | cytosol | 2.7.4.6 | 1590_._306_._peg_._240 | -
rxn06075_c: 2'-Deoxyuridine 5'-diphosphate:oxidized-thioredoxin 2'-oxidoreductase | UDP + trdrd => H2O + dUDP + trdox | cytosol | 1.17.4.1 | (1590_._306_._peg_._2437 or 1590_._306_._peg_._3334) and (1590_._306_._peg_._3331 or 1590_._306_._peg_._3332 or 1590_._306_._peg_._696) and (1590_._306_._peg_._3333 or 1590_._306_._peg_._697) | -
rxn00409_c: ATP:CDP phosphotransferase | ATP + CDP <=> ADP + CTP | cytosol | 2.7.4.6 | 1590_._306_._peg_._240 | -
rxn00410_c: UTP:ammonia ligase(ADP-forming) | ATP + NH3 + UTP <=> ADP + Phosphate + CTP + 2 H+ | cytosol | 6.3.4.2 | 1590_._306_._peg_._447 or 1590_._306_._peg_._769 | -
rxn01217_c: dCMP aminohydrolase | H2O + H+ + dCMP => NH3 + dUMP | cytosol | 3.5.4.12 | 1590_._306_._peg_._1983 | -
rxn01362_c: Orotidine-5'-phosphate:diphosphate phospho-alpha-D-ribosyl-transferase | PRPP + Orotate => PPi + H+ + Orotidylic acid | cytosol | 2.4.2.10 | 1590_._306_._peg_._2455 or 1590_._306_._peg_._2476 | -
rxn00710_c: orotidine-5'-phosphate carboxy-lyase (UMP-forming) | H+ + Orotidylic acid => CO2 + UMP | cytosol | 4.1.1.23 | 1590_._306_._peg_._2456 | -
rxn00713_c: GTP:uridine 5'-phosphotransferase | GTP + Uridine <=> GDP + H+ + UMP | cytosol | 2.7.1.48 | 1590_._306_._peg_._1491 | -
rxn00119_c: ATP:UMP phosphotransferase | ATP + H+ + UMP <=> ADP + UDP | cytosol | 2.7.4.14, 2.7.4.22, 2.7.4.4 | 1590_._306_._peg_._1011 or 1590_._306_._peg_._1540 | -
rxn00709_c: ATP:uridine 5'-phosphotransferase | ATP + Uridine <=> ADP + H+ + UMP | cytosol | 2.7.1.48 | 1590_._306_._peg_._1491 | -
rxn00715_c: ITP:uridine 5'-phosphotransferase | ITP + Uridine <=> H+ + IDP + UMP | cytosol | 2.7.1.48 | 1590_._306_._peg_._1491 | -
rxn00707_c: ITP:cytidine 5'-phosphotransferase | ITP + Cytidine <=> CMP + H+ + IDP | cytosol | 2.7.1.48 | 1590_._306_._peg_._1773 | -
rxn01465_c: (S)-Dihydroorotate amidohydrolase | H2O + S-Dihydroorotate <=> H+ + N-Carbamoyl-L-aspartate | cytosol | 3.5.2.3 | 1590_._306_._peg_._2460 | -
rxn00369_c: GTP:cytidine 5'-phosphotransferase | GTP + Cytidine <=> GDP + CMP + H+ | cytosol | 2.7.1.-, 2.7.1.48 | 1590_._306_._peg_._1491 | -
rxn02762_c: 2',3'-Cyclic CMP 3'-nucleotidohydrolase | H2O + 2',3'-Cyclic CMP => H+ + 3'-CMP | cytosol | 3.1.4.16 | 1590_._306_._peg_._3068 | -
rxn00719_c: 5,6-Dihydrouracil:NAD+ oxidoreductase | NAD + Hydrouracil <=> NADH + H+ + Uracil | cytosol | 1.3.1.1 | 1590_._306_._peg_._1893 | -
rxn00776_c: uracil hydro-lyase (adding D-ribose 5-phosphate;pseudouridine-5'-phosphate-forming) | Uracil + ribose-5-phosphate => H2O + Pseudouridine 5'-phosphate | cytosol | 3.2.-.-, 4.2.1.70 | 1590_._306_._peg_._1251 and 1590_._306_._peg_._1686 and 1590_._306_._peg_._1778 | -
rxn00711_c: UMP:diphosphate phospho-alpha-D-ribosyltransferase | Uracil + PRPP => PPi + H+ + UMP | cytosol | 2.4.2.9 | (1590_._306_._peg_._1687 or 1590_._306_._peg_._2462) and 1590_._306_._peg_._2200 | -
rxn01366_c: Uridine:phosphate alpha-D-ribosyltransferase | Phosphate + Uridine <=> Uracil + Ribose 1-phosphate | cytosol | 2.4.2.2, 2.4.2.3 | 1590_._306_._peg_._137 | -
rxn02522_c: 2',3'-Cyclic UMP 3'-nucleotidohydrolase | H2O + 2',3'-Cyclic UMP => H+ + 3'-UMP | cytosol | 3.1.4.16 | 1590_._306_._peg_._3068 | -
rxn00414_c: hydrogen-carbonate:L-glutamine amido-ligase (ADP-forming, carbamate-phosphorylating) | H2O + 2 ATP + L-Glutamine + H2CO3 => 2 ADP + Phosphate + L-Glutamate + 2 H+ + Carbamoylphosphate | cytosol | 6.3.5.5 | (1590_._306_._peg_._1688 or 1590_._306_._peg_._2459 or 1590_._306_._peg_._470) and (1590_._306_._peg_._1689 or 1590_._306_._peg_._2458 or 1590_._306_._peg_._469) | -
rxn01018_c: Carbamoyl-phosphate:L-aspartate carbamoyltransferase | L-Aspartate + Carbamoylphosphate => Phosphate + H+ + N-Carbamoyl-L-aspartate | cytosol | 2.1.3.2 | 1590_._306_._peg_._2461 | -
rxn00365_c: ATP:cytidine 5'-phosphotransferase | ATP + Cytidine <=> ADP + CMP + H+ | cytosol | 2.7.1.-, 2.7.1.213, 2.7.1.48 | 1590_._306_._peg_._1491 | -
rxn01800_c: Deoxycytidine aminohydrolase | H2O + H+ + Deoxycytidine => NH3 + Deoxyuridine | cytosol | 3.5.4.14, 3.5.4.5 | 1590_._306_._peg_._1528 | -
rxn01368_c: Cytidine aminohydrolase | H2O + H+ + Cytidine => NH3 + Uridine | cytosol | 3.5.4.5 | 1590_._306_._peg_._1528 | -
rxn01027_c: 5,6-Dihydrothymine:NAD+ oxidoreductase | NAD + Dihydrothymine <=> NADH + H+ + Thymine | cytosol | 1.3.1.1 | 1590_._306_._peg_._1893 | -
rxn00117_c: ATP:UDP phosphotransferase | ATP + UDP <=> ADP + UTP | cytosol | 2.7.4.6 | 1590_._306_._peg_._240 | -
rxn00412_c: UTP:L-glutamine amido-ligase (ADP-forming) | H2O + ATP + L-Glutamine + UTP => ADP + Phosphate + L-Glutamate + CTP + 2 H+ | cytosol | 6.3.4.2 | 1590_._306_._peg_._447 or 1590_._306_._peg_._769 | -
rxn00368_c: UTP:cytidine 5'-phosphotransferase | UTP + Cytidine <=> UDP + CMP + H+ | cytosol | 2.7.1.48 | 1590_._306_._peg_._1491 | -